One subsystem of AGORA2 Lactobacillus gasseri ATCC 33323, a genome-scale metabolic model of Lactobacillus gasseri ATCC 33323, version 2.01: 4 reactions and 7 genes.
Reactions are grouped by the subsystem they have in other AGORA2 strains.

1. Adenine Phosphoribosyltransferase, EC 2.4.2.7, 2.4.2.8
   Adenine + 5-Phospho-alpha-D-ribose 1-diphosphate -> AMP + Diphosphate  (cytoplasm)
   Genes: 324831.17.peg.817 or 324831.17.peg.207

2. Guanine Phosphoribosyltransferase, EC 2.4.2.22, 2.4.2.7, 2.4.2.8
   Guanine + 5-Phospho-alpha-D-ribose 1-diphosphate -> GMP + Diphosphate  (cytoplasm)
   Genes: 324831.17.peg.460 or 324831.17.peg.558

3. Hypoxanthine Phosphoribosyltransferase (Hypoxanthine), EC 2.4.2.8
   Hypoxanthine + 5-Phospho-alpha-D-ribose 1-diphosphate -> IMP + Diphosphate  (cytoplasm)
   Genes: 324831.17.peg.460 or 324831.17.peg.558

4. uracil phosphoribosyltransferase, EC 2.4.2.9
   5-Phospho-alpha-D-ribose 1-diphosphate + uracil -> Diphosphate + UMP  (cytoplasm)
   Genes: (324831.17.peg.1240 or 324831.17.peg.1081 or 324831.17.peg.1086) and (324831.17.peg.1081 or 324831.17.peg.1086)

Genes: 324831.17.peg.817, 324831.17.peg.207, 324831.17.peg.460, 324831.17.peg.558, 324831.17.peg.1240, 324831.17.peg.1081, 324831.17.peg.1086

Subsystem: Nucleotide salvage pathway